8-amino-7-oxononanoate biosynthesis IV in an organism or community that the file does not name
Subsystem of bin_024 (David-Lee86/min-com-choc), a genome-scale metabolic model of an organism or community that the file does not name. It holds 5 reactions and 9 genes.

1. RXN-22027
   glutaryl-CoA + a malonyl-[acp] + H+ => a 3-oxopimeloyl-[acp] + CoA + CO2  (cytosol)

2. RXN-22026
   a 3-oxopimeloyl-[acp] + NADPH + H+ => a (3R)-3-hydroxypimeloyl-[acp] + NADP+  (cytosol)
   Genes: (bin_024_contig7_90513_91073_-) or (bin_024_contig87_57442_58173_+) or (bin_024_contig1_59308_60096_-) or (bin_024_contig7_90332_90505_-)

3. RXN-22025
   a (3R)-3-hydroxypimeloyl-[acp] => a 2-enoyl-pimeloyl-[acp] + H2O  (cytosol)

4. RXN-22024
   a 2-enoyl-pimeloyl-[acp] + NADH + H+ => a pimeloyl-[acp] + NAD+  (cytosol)
   Genes: bin_024_contig71_2_313_-

5. RXN-11484
   a pimeloyl-[acp] + L-alanine + H+ => (8S)-8-amino-7-oxononanoate + CO2 + a soluble [acyl-carrier protein]  (cytosol)
   Genes: (bin_024_contig7_75324_76043_+) or (bin_024_contig36_42227_42529_+) or (bin_024_contig36_41346_42194_+) or (bin_024_contig7_75977_76294_+)

Genes: bin_024_contig7_75324_76043_+, bin_024_contig36_42227_42529_+, bin_024_contig36_41346_42194_+, bin_024_contig7_75977_76294_+, bin_024_contig71_2_313_-, bin_024_contig7_90513_91073_-, bin_024_contig87_57442_58173_+, bin_024_contig1_59308_60096_-, bin_024_contig7_90332_90505_-